A KEGG organism pathway
Organism: Halorhabdus sp. BNX81 (Prokaryotes > Archaea > Methanobacteriota > Halorhabdus) (part 5 of 5)
Derived from the reference map by orthology, which does not show that the pathway is active here.

[Further reactions]
- CMP <=> Cytidine. CMP + H2O <=> Cytidine + Orthophosphate (R00511, EC 3.1.3.5). Catalysed by 5'/3'-nucleotidase: surE.
- Cytidine <=> Uridine. Cytidine + H2O <=> Uridine + Ammonia (R01878, EC 3.5.4.5). Catalysed by cytidine deaminase: cdd (HBNXHr_1793).
- CDP <=> CMP. ATP + CMP <=> ADP + CDP (R00512, EC 2.7.4.25). Catalysed by CMP/dCMP kinase: cmk (HBNXHr_2238).
- dCTP <=> dUTP. dCTP + H2O <=> dUTP + Ammonia (R02325, EC 3.5.4.13). Catalysed by dCTP deaminase: dcd2 (HBNXHr_1850).
- dUDP <=> dUMP. ATP + dUMP <=> ADP + dUDP (R02098, EC 2.7.4.9). Catalysed by dTMP kinase: tmk.
- dUTP <=> UTP. UTP + Formate <=> dUTP + CO2 + H2O (R11635, EC 1.1.98.6). Catalysed by ribonucleoside-triphosphate reductase (formate): nrdD.
- CTP <=> dCTP. CTP + Formate <=> dCTP + CO2 + H2O (R11636, EC 1.1.98.6). Catalysed by ribonucleoside-triphosphate reductase (formate): nrdD.
- L-Serine <=> 5,10-Methylenetetrahydromethanopterin. L-Serine + 5,6,7,8-Tetrahydromethanopterin <=> 5,10-Methylenetetrahydromethanopterin + Glycine + H2O (R09099, EC 2.1.2.1). Catalysed by glycine hydroxymethyltransferase: glyA, glyA2.
- Chitin <=> N-Acetyl-D-glucosamine. Chitin + H2O <=> N-Acetyl-D-glucosamine + Chitin (R01206, EC 3.2.1.14). Catalysed by chitinase: chiA2 (HBNXHr_1186).
- Chitin <=> Chitobiose. Chitin + H2O <=> Chitobiose + Chitin (R02334, EC 3.2.1.14). Catalysed by chitinase: chiA2.
- Chitobiose <=> N-Acetyl-alpha-D-glucosamine 1-phosphate. Chitobiose + Orthophosphate <=> N-Acetyl-D-glucosamine + N-Acetyl-alpha-D-glucosamine 1-phosphate (R09942, EC 2.4.1.280). Catalysed by N,N'-diacetylchitobiose phosphorylase: HBNXHr_0249.
- Uroporphyrinogen I <=> Coproporphyrinogen I. Uroporphyrinogen I <=> Coproporphyrinogen I + 4 CO2 (R04972, EC 4.1.1.37). Catalysed by uroporphyrinogen decarboxylase: hemE.
- Heme <=> Heme O. Heme + H2O + trans,trans-Farnesyl diphosphate <=> Heme O + Diphosphate (R07411, EC 2.5.1.141). Catalysed by heme o synthase: ctaB (HBNXHr_2062).
- Heme O <=> Heme A. Heme O + H2O + 2 Acceptor <=> Heme A + 2 Reduced acceptor (R07412, EC 1.17.99.9). Catalysed by heme a synthase: ctaA (HBNXHr_1555).
- Hydroxyproline <=> L-1-Pyrroline-3-hydroxy-5-carboxylate. Hydroxyproline + NAD+ <=> L-1-Pyrroline-3-hydroxy-5-carboxylate + NADH + H+ (R03291, EC 1.5.1.2). Catalysed by pyrroline-5-carboxylate reductase: proC.
- Hydroxyproline <=> L-1-Pyrroline-3-hydroxy-5-carboxylate. Hydroxyproline + NADP+ <=> L-1-Pyrroline-3-hydroxy-5-carboxylate + NADPH + H+ (R03293, EC 1.5.1.2). Catalysed by pyrroline-5-carboxylate reductase: proC.
- alpha-D-Ribose 1-phosphate <=> D-Ribose 5-phosphate (R01057, EC 5.4.2.7). Catalysed by phosphopentomutase: ppm (HBNXHr_1792).
- UMP <=> Uridine. UMP + H2O <=> Uridine + Orthophosphate (R00963, EC 3.1.3.5). Catalysed by 5'/3'-nucleotidase: surE.
- UMP <=> Uracil. UMP + Diphosphate <=> Uracil + 5-Phospho-alpha-D-ribose 1-diphosphate (R00966, EC 2.4.2.9). Catalysed by uracil phosphoribosyltransferase: upp (HBNXHr_0075).
- Riboflavin <=> FMN. CTP + Riboflavin <=> CDP + FMN (R08574, EC 2.7.1.161). Catalysed by riboflavin kinase, archaea type: rfk (HBNXHr_2496).
- Thiamin diphosphate <=> Thiamin triphosphate. Thiamin diphosphate + ADP <=> Thiamin triphosphate + AMP (R11319, EC 2.7.4.3). Catalysed by adenylate kinase: adk.
- Inositol 1-phosphate <=> myo-Inositol. Inositol 1-phosphate + H2O <=> myo-Inositol + Orthophosphate (R01185, EC 3.1.3.25). Catalysed by myo-inositol-1(or 4)-monophosphatase: suhB, suhB2, suhB3.
- D-Tagaturonate <=> D-Fructuronate (R11624, EC 5.1.2.7). Catalysed by tagaturonate epimerase: uxaE (HBNXHr_1467).
- Links Ubiquinol and Ubiquinone. 2 Ubiquinol + Oxygen + 4 H+ <=> 2 Ubiquinone + 2 H2O + 4 H+ (R11325, EC 7.1.1.7). Catalysed by cytochrome bd ubiquinol oxidase subunit I: cydA (HBNXHr_0211); cytochrome bd ubiquinol oxidase subunit II: cydB (HBNXHr_0210).
- Sucrose <=> D-Glucose + D-Fructose. Sucrose + H2O <=> D-Fructose + D-Glucose (R00801, EC 3.2.1.20). Catalysed by alpha-glucosidase: HBNXHr_0439.
- Cellobiose <=> D-Glucose. Cellobiose + H2O <=> 2 D-Glucose (R00306, EC 3.2.1.21). Catalysed by beta-glucosidase: bglX2, bglX3, bglX6.
- Cellobiose <=> D-Glucose 1-phosphate. Cellobiose + Orthophosphate <=> D-Glucose 1-phosphate + D-Glucose (R00952, EC 2.4.1.20). Catalysed by cellobiose phosphorylase: HBNXHr_0250.
- Cellulose <=> Cellodextrin. Cellulose + H2O <=> Cellulose + Cellodextrin (R11307, EC 3.2.1.4). Catalysed by endoglucanase: HBNXHr_1264, HBNXHr_2157, HBNXHr_2160, HBNXHr_2166, HBNXHr_2167.
- Cellodextrin <=> Cellobiose. Cellodextrin + (n-2) H2O <=> (n-2) D-Glucose + Cellobiose (R02887, EC 3.2.1.21). Catalysed by beta-glucosidase: bglX2, bglX3, bglX6.
- Cellodextrin <=> Cellobiose (R11308, EC 3.2.1.4). Catalysed by endoglucanase: HBNXHr_1264, HBNXHr_2157, HBNXHr_2160, HBNXHr_2166, HBNXHr_2167.
- beta-D-Glucoside <=> D-Glucose. beta-D-Glucoside + H2O <=> D-Glucose + ROH (R03527, EC 3.2.1.21). Catalysed by beta-glucosidase: bglX2, bglX3, bglX6.
- L-Arabinose <=> L-Ribulose (R01761, EC 5.3.1.4). Catalysed by L-arabinose isomerase: araA (HBNXHr_0438).
- O-Succinyl-L-homoserine <=> 2-Oxobutanoate. O-Succinyl-L-homoserine + H2O <=> 2-Oxobutanoate + Succinate + Ammonia (R00999, EC 2.5.1.48). Catalysed by cystathionine gamma-synthase: metB.
- O-Succinyl-L-homoserine <=> L-Homocysteine. O-Succinyl-L-homoserine + Hydrogen sulfide <=> L-Homocysteine + Succinate (R01288, EC 2.5.1.48). Catalysed by cystathionine gamma-synthase: metB.
- Adenosyl cobyrinate hexaamide <=> Adenosyl cobinamide. Adenosyl cobyrinate hexaamide + (R)-1-Aminopropan-2-ol <=> Adenosyl cobinamide + H2O (R05226, EC 3.5.1.90). Catalysed by adenosylcobinamide hydrolase: cbiZ (HBNXHr_2051).
- 3-Hydroxyanthranilate <=> Cinnavalininate. 2 3-Hydroxyanthranilate + 4 Oxygen <=> Cinnavalininate + 2 Superoxide + 2 Hydrogen peroxide + 2 H+ (R02670, EC 1.11.1.21). Catalysed by catalase-peroxidase: katG.
- Nicotinate D-ribonucleotide <=> Nicotinate. Nicotinate D-ribonucleotide + Diphosphate + ADP + Orthophosphate <=> Nicotinate + 5-Phospho-alpha-D-ribose 1-diphosphate + ATP + H2O + H+ (R01724, EC 6.3.4.21). Catalysed by nicotinate phosphoribosyltransferase: pncB (HBNXHr_0622).
- Nicotinate D-ribonucleotide <=> Nicotinate D-ribonucleoside. Nicotinate D-ribonucleotide + H2O <=> Nicotinate D-ribonucleoside + Orthophosphate (R03346, EC 3.1.3.5). Catalysed by 5'/3'-nucleotidase: surE.
- NAD+ <=> NADP+. ATP + NAD+ <=> ADP + NADP+ (R00104, EC 2.7.1.23). Catalysed by NAD+ kinase: nadK (HBNXHr_0232), ppnK (HBNXHr_1011).
- NAD+ <=> NADP+. NADPH + NAD+ + H+ <=> NADP+ + NADH + H+ (R13176, EC 7.1.1.1). Catalysed by proton-translocating NAD(P)+ transhydrogenase subunit alpha: pntA (HBNXHr_2509), pntA2 (HBNXHr_2510); proton-translocating NAD(P)+ transhydrogenase subunit beta: pntB (HBNXHr_2511).
- dGDP <=> dGTP. dGTP + Pyruvate <=> dGDP + Phosphoenolpyruvate (R01858, EC 2.7.1.40). Catalysed by pyruvate kinase: pyk.
- dCDP <=> dCMP. ATP + dCMP <=> ADP + dCDP (R01665, EC 2.7.4.25). Catalysed by CMP/dCMP kinase: cmk.
- Indole <=> L-Tryptophan. L-Serine + Indole <=> L-Tryptophan + H2O (R00674, EC 4.2.1.20). Catalysed by tryptophan synthase alpha chain: trpA; tryptophan synthase beta chain: trpB, trpB2.
- D-Glucono-1,5-lactone <=> D-Glucose. D-Glucose + Quinone <=> D-Glucono-1,5-lactone + Hydroquinone (R00305, EC 1.1.5.9). Catalysed by glucose dehydrogenase: gdh (HBNXHr_2609).
- O-Phospho-L-serine <=> L-Cysteine. O-Phospho-L-serine + Hydrogen sulfide <=> L-Cysteine + Orthophosphate (R07274, EC 2.5.1.47). Catalysed by cysteine synthase: cysK, cysK2, cysK3.
- Thiamine <=> 5-(2-Hydroxyethyl)-4-methylthiazole + 4-Amino-5-hydroxymethyl-2-methylpyrimidine. Thiamine + H2O <=> 4-Amino-5-hydroxymethyl-2-methylpyrimidine + 5-(2-Hydroxyethyl)-4-methylthiazole + H+ (R02133, EC 3.5.99.2). Catalysed by thiaminase (transcriptional activator TenA): tenA3 (HBNXHr_0904), tenA4 (HBNXHr_0905).
- 4-Amino-5-aminomethyl-2-methylpyrimidine <=> 4-Amino-5-hydroxymethyl-2-methylpyrimidine. 4-Amino-5-aminomethyl-2-methylpyrimidine + H2O <=> 4-Amino-5-hydroxymethyl-2-methylpyrimidine + Ammonia (R09993, EC 3.5.99.2). Catalysed by thiaminase (transcriptional activator TenA): tenA3, tenA4.
- Thymidine <=> dTMP. dTMP + H2O <=> Thymidine + Orthophosphate (R01569, EC 3.1.3.5). Catalysed by 5'/3'-nucleotidase: surE.
- Urea <=> HCO3-. Urea + 2 H2O <=> HCO3- + 2 Ammonia (R13420, EC 3.5.1.5). Catalysed by urease subunit alpha: ureC (HBNXHr_2210); urease subunit beta: ureB (HBNXHr_2211); urease subunit gamma: ureA (HBNXHr_2209).
- HCO3- <=> CO2. HCO3- + H+ <=> CO2 + H2O (R10092, EC 4.2.1.1). Catalysed by carbonic anhydrase: cynT (HBNXHr_1271).
- Maltose <=> D-Glucose. Maltose + H2O <=> 2 D-Glucose (R00028, EC 3.2.1.20). Catalysed by alpha-glucosidase: HBNXHr_0439.
- Maltose <=> D-Glucose. Amylose + n D-Glucose <=> n Maltose (R05196, EC 2.4.1.25). Catalysed by 4-alpha-glucanotransferase: malQ.
- S-Adenosyl-L-homocysteine <=> S-Inosyl-L-homocysteine. S-Adenosyl-L-homocysteine + H2O <=> S-Inosyl-L-homocysteine + Ammonia (R00193, EC 3.5.4.28). Catalysed by 5-methylthioadenosine/S-adenosylhomocysteine deaminase: mtaD.
- 4a-Hydroxytetrahydrobiopterin <=> Dihydrobiopterin. 4a-Hydroxytetrahydrobiopterin <=> Dihydrobiopterin + H2O (R04734, EC 4.2.1.96). Catalysed by 4a-hydroxytetrahydrobiopterin dehydratase: phhB (HBNXHr_1739).
- Naringenin 7-O-beta-D-glucoside <=> Naringin. Naringin + H2O <=> Naringenin 7-O-beta-D-glucoside + beta-L-Rhamnose (R13064, EC 3.2.1.40). Catalysed by alpha-L-rhamnosidase: ramA.
- Naringenin <=> Naringenin 7-O-beta-D-glucoside. Naringenin 7-O-beta-D-glucoside + H2O <=> Naringenin + beta-D-Glucose (R13081, EC 3.2.1.21). Catalysed by beta-glucosidase: bglX2, bglX3, bglX6.
- (S)-4-Hydroxymandelonitrile <=> Dhurrin. Dhurrin + H2O <=> (S)-4-Hydroxymandelonitrile + beta-D-Glucose (R10035, EC 3.2.1.21). Catalysed by beta-glucosidase: bglX2, bglX3, bglX6.
- Reduced FMN <=> Prenylated FMNH2. Dimethylallyl phosphate + Reduced FMN <=> Prenylated FMNH2 + Orthophosphate (R11225, EC 2.5.1.129). Catalysed by flavin prenyltransferase: ubiX.
- L-Ribulose 5-phosphate <=> L-Ribulose. ATP + L-Ribulose <=> ADP + L-Ribulose 5-phosphate (R02439, EC 2.7.1.16). Catalysed by ribulokinase: xylB.
- Molybdoenzyme molybdenum cofactor <=> Guanylyl molybdenum cofactor. Molybdoenzyme molybdenum cofactor + GTP <=> Guanylyl molybdenum cofactor + Diphosphate (R11581, EC 2.7.7.77). Catalysed by molybdenum cofactor guanylyltransferase: mobA (HBNXHr_1372).
- gamma-L-Glutamyl-L-cysteine <=> Bis-gamma-glutamylcystine. 2 gamma-L-Glutamyl-L-cysteine + NADP+ <=> Bis-gamma-glutamylcystine + NADPH + H+ (R02742, EC 1.8.1.13). Catalysed by bis-gamma-glutamylcystine reductase: lpd (HBNXHr_0719).
- Propanoate <=> Propanoyl-CoA. ATP + Propanoate + CoA <=> ADP + Orthophosphate + Propanoyl-CoA (R00920, EC 6.2.1.13). Catalysed by acetate---CoA ligase (ADP-forming): acdA.
- Propanoate <=> Propanoyl-CoA. ATP + Propanoate + CoA <=> AMP + Diphosphate + Propanoyl-CoA (R00925, EC 6.2.1.1). Catalysed by acetyl-CoA synthetase: acs.
- myo-Inositol 4-phosphate <=> myo-Inositol. myo-Inositol 4-phosphate + H2O <=> myo-Inositol + Orthophosphate (R01186, EC 3.1.3.25). Catalysed by myo-inositol-1(or 4)-monophosphatase: suhB, suhB2, suhB3.
- Creatinine <=> Creatine. Creatinine + H2O <=> Creatine (R01884, EC 3.5.2.10). Catalysed by creatinine amidohydrolase: HBNXHr_1036, HBNXHr_2658.
- N-Methylhydantoin <=> N-Carbamoylsarcosine. ATP + N-Methylhydantoin + 2 H2O <=> ADP + Orthophosphate + N-Carbamoylsarcosine (R03187, EC 3.5.2.14). Catalysed by N-methylhydantoinase A: hyuA (HBNXHr_2140); N-methylhydantoinase B: hyuB (HBNXHr_2139).
- D-Galactose <=> D-Tagatose (R13545, EC 5.3.1.4). Catalysed by L-arabinose isomerase: araA.
- Arabinan <=> L-Arabinose. Arabinan + H2O <=> Arabinan + L-Arabinose (R01762, EC 3.2.1.55). Catalysed by alpha-L-arabinofuranosidase: abfA (HBNXHr_0440).
- Lactose <=> alpha-D-Glucose + D-Galactose. Lactose + H2O <=> alpha-D-Glucose + D-Galactose (R01678, EC 3.2.1.23). Catalysed by beta-galactosidase: lacZ (HBNXHr_2436).
- sn-Glycerol 3-phosphate <=> Glycerol. ATP + Glycerol <=> ADP + sn-Glycerol 3-phosphate (R00847, EC 2.7.1.30). Catalysed by glycerol kinase: glpK (HBNXHr_0150).
- sn-Glycerol 3-phosphate <=> Glycerone phosphate. sn-Glycerol 3-phosphate + FAD <=> Glycerone phosphate + FADH2 (R00848, EC 1.1.5.3). Catalysed by glycerol-3-phosphate dehydrogenase: glpA (HBNXHr_0151), glpA2 (HBNXHr_0906); glycerol-3-phosphate dehydrogenase subunit B: glpB (HBNXHr_0152); glycerol-3-phosphate dehydrogenase subunit C: glpC (HBNXHr_0153).
- 1,2-Diacyl-3-alpha-D-glucosyl-sn-glycerol <=> alpha-Kojibiosyldiacylglycerol. UDP-glucose + 1,2-Diacyl-3-alpha-D-glucosyl-sn-glycerol <=> UDP + alpha-Kojibiosyldiacylglycerol (R05164, EC 2.4.1.208). Catalysed by 1,2-diacylglycerol-3-alpha-glucose alpha-1,2-glucosyltransferase: aglL3 (HBNXHr_0811), HBNXHr_1753.
- D-Glucose 6-phosphate <=> D-Glucose. ATP + D-Glucose <=> ADP + D-Glucose 6-phosphate (R00299, EC 2.7.1.2). Catalysed by glucokinase: nagC.
- D-Glucose 6-phosphate <=> D-Fructose 6-phosphate (R00771, EC 5.3.1.9). Catalysed by glucose-6-phosphate isomerase: pgi.
- Lactosylceramide <=> Glucosylceramide. Lactosylceramide + H2O <=> Glucosylceramide + D-Galactose (R03355, EC 3.2.1.23). Catalysed by beta-galactosidase: lacZ.
- 4-Hydroxy-2-oxoglutarate <=> Glyoxylate. 4-Hydroxy-2-oxoglutarate <=> Pyruvate + Glyoxylate (R00470, EC 4.1.3.42). Catalysed by 2-dehydro-3-deoxyphosphogluconate aldolase / (4S)-4-hydroxy-2-oxoglutarate aldolase: eda.
- L-Asparagine <=> L-Aspartate. L-Asparagine + H2O <=> L-Aspartate + Ammonia (R00485, EC 3.5.1.1). Catalysed by L-asparaginase / beta-aspartyl-peptidase: iaaA (HBNXHr_1148).
- L-Asparagine <=> L-Aspartate. ATP + L-Aspartate + L-Glutamine + H2O <=> AMP + Diphosphate + L-Asparagine + L-Glutamate (R00578, EC 6.3.5.4). Catalysed by asparagine synthase (glutamine-hydrolysing): asnB (HBNXHr_0855).
- ITP <=> IMP. ITP + H2O <=> IMP + Diphosphate (R00720, EC 3.6.1.66). Catalysed by XTP/dITP diphosphohydrolase: rdgB.
- ITP <=> IDP. ATP + IDP <=> ADP + ITP (R00722, EC 2.7.4.6). Catalysed by nucleoside-diphosphate kinase: ndk.
- D-Sorbitol <=> D-Fructose. D-Sorbitol + NAD+ <=> D-Fructose + NADH + H+ (R00875, EC 1.1.1.14). Catalysed by L-iditol 2-dehydrogenase: tdh2.
- ADP-ribose <=> D-Ribose 5-phosphate. ADP-ribose + H2O <=> AMP + D-Ribose 5-phosphate (R01054, EC 3.6.1.13, 3.6.1.-). Catalysed by ADP-ribose diphosphatase: nudF (HBNXHr_0219), nudF2 (HBNXHr_0368).
- O-Acetyl-L-homoserine <=> L-Homocysteine. O-Acetyl-L-homoserine + Hydrogen sulfide <=> L-Homocysteine + Acetate (R01287, EC 2.5.1.49). Catalysed by O-acetylhomoserine (thiol)-lyase: metY, metY2.
- 1,4-beta-D-Xylan <=> D-Xylose. D-Xylose + 1,4-beta-D-Xylan <=> 1,4-beta-D-Xylan + H2O (R01433, EC 3.2.1.37). Catalysed by xylan 1,4-beta-xylosidase: xynB (HBNXHr_0221), xynB2 (HBNXHr_1866).
- D-Xylose <=> D-Xylonolactone. D-Xylose + NAD+ <=> D-Xylonolactone + NADH + H+ (R01429, EC 1.1.1.121, 1.1.1.175). Catalysed by D-xylose 1-dehydrogenase (NADP+, D-xylono-1,5-lactone-forming): xdh (HBNXHr_1218).
- D-Xylonate <=> 2-Dehydro-3-deoxy-D-xylonate. D-Xylonate <=> 2-Dehydro-3-deoxy-D-xylonate + H2O (R02429, EC 4.2.1.82). Catalysed by D-xylonate dehydratase: gnaD (HBNXHr_2280).
- D-Xylose <=> D-Xylonolactone. D-Xylose + NADP+ <=> D-Xylonolactone + NADPH + H+ (R01430, EC 1.1.1.179). Catalysed by D-xylose 1-dehydrogenase (NADP+, D-xylono-1,5-lactone-forming): xdh.
- D-Xylose <=> D-Xylulose (R01432, EC 5.3.1.5). Catalysed by xylose isomerase: xilA.
- D-Xylose <=> D-Xylono-1,4-lactone. D-Xylose + NADP+ <=> D-Xylono-1,4-lactone + NADPH + H+ (R12643, EC 1.1.1.424). Catalysed by D-xylose 1-dehydrogenase (NADP+, D-xylono-1,4-lactone-forming): xacA (HBNXHr_2292).
- Cob(I)alamin <=> Cobamide coenzyme. ATP + Cob(I)alamin <=> Triphosphate + Cobamide coenzyme (R01492, EC 2.5.1.17). Catalysed by cob(I)alamin adenosyltransferase: pduO; cob(I)alamin adenosyltransferase: cobA.
- Deoxycytidine <=> dCMP. dCMP + H2O <=> Deoxycytidine + Orthophosphate (R01664, EC 3.1.3.5). Catalysed by 5'/3'-nucleotidase: surE.
- Pyridoxal <=> Pyridoxine. Pyridoxine + NADP+ <=> Pyridoxal + NADPH + H+ (R01708, EC 1.1.1.65). Catalysed by pyridoxine 4-dehydrogenase: ara1 (HBNXHr_0101).
- O-Acetyl-L-homoserine <=> L-Homoserine. Acetyl-CoA + L-Homoserine <=> CoA + O-Acetyl-L-homoserine (R01776, EC 2.3.1.31). Catalysed by homoserine O-acetyltransferase/O-succinyltransferase: metX.
- O-Acetyl-L-homoserine <=> L-Homocysteine. O-Acetyl-L-homoserine + Thiosulfate + Thioredoxin + H+ <=> L-Homocysteine + Sulfite + Thioredoxin disulfide + Acetate (R02026). Catalysed by cystathionine gamma-synthase: metB; O-acetylhomoserine (thiol)-lyase: metY, metY2.
- Nicotinamide-beta-riboside <=> Nicotinamide D-ribonucleotide. Nicotinamide D-ribonucleotide + H2O <=> Nicotinamide-beta-riboside + Orthophosphate (R02323, EC 3.1.3.5). Catalysed by 5'/3'-nucleotidase: surE.
- Nicotinamide D-ribonucleotide <=> NAD+. ATP + Nicotinamide D-ribonucleotide <=> Diphosphate + NAD+ (R00137, EC 2.7.7.1). Catalysed by nicotinamide-nucleotide adenylyltransferase: nadM.
- Nicotinamide D-ribonucleotide <=> Nicotinate D-ribonucleotide. Nicotinamide D-ribonucleotide + H2O <=> Nicotinate D-ribonucleotide + Ammonia (R02322, EC 3.5.1.42). Catalysed by nicotinamide-nucleotide amidase: cinA2 (HBNXHr_2083).
- Deoxycytidine <=> Deoxyuridine. Deoxycytidine + H2O <=> Deoxyuridine + Ammonia (R02485, EC 3.5.4.5). Catalysed by cytidine deaminase: cdd.
- Deoxyuridine <=> dUMP. dUMP + H2O <=> Deoxyuridine + Orthophosphate (R02102, EC 3.1.3.5). Catalysed by 5'/3'-nucleotidase: surE.
- Deoxyuridine <=> Uracil. Deoxyuridine + Orthophosphate <=> Uracil + 2-Deoxy-D-ribose 1-phosphate (R02484, EC 2.4.2.3). Catalysed by uridine phosphorylase: udp2.
- (R)-S-Lactoylglutathione <=> Methylglyoxal. (R)-S-Lactoylglutathione <=> Glutathione + Methylglyoxal (R02530, EC 4.4.1.5). Catalysed by lactoylglutathione lyase: gloA (HBNXHr_1321), gloA2 (HBNXHr_2388).
- beta-D-Fructose 6-phosphate <=> alpha-D-Glucose 6-phosphate. alpha-D-Glucose 6-phosphate <=> beta-D-Fructose 6-phosphate (R02740, EC 5.3.1.9). Catalysed by glucose-6-phosphate isomerase: pgi.
- 2-Deoxy-D-ribose 1-phosphate <=> 2-Deoxy-D-ribose 5-phosphate (R02749, EC 5.4.2.7). Catalysed by phosphopentomutase: ppm.
- 2-Deoxy-D-ribose 5-phosphate <=> D-Glyceraldehyde 3-phosphate. 2-Deoxy-D-ribose 5-phosphate <=> D-Glyceraldehyde 3-phosphate + Acetaldehyde (R01066, EC 4.1.2.4). Catalysed by deoxyribose-phosphate aldolase: deoC (HBNXHr_1572).
- 3-Oxoacyl-[acyl-carrier protein] <=> (3R)-3-Hydroxyacyl-[acyl-carrier protein]. (3R)-3-Hydroxyacyl-[acyl-carrier protein] + NADP+ <=> 3-Oxoacyl-[acyl-carrier protein] + NADPH + H+ (R02767, EC 1.1.1.100). Catalysed by 3-oxoacyl-[acyl-carrier protein] reductase: fabG, fabG3, fabG12.
- XTP <=> Xanthosine 5'-phosphate. XTP + H2O <=> Xanthosine 5'-phosphate + Diphosphate (R02720, EC 3.6.1.66). Catalysed by XTP/dITP diphosphohydrolase: rdgB.
- Reduced coenzyme F420 <=> Coenzyme F420. Coenzyme F420 + Hydrogen <=> Reduced coenzyme F420 (R03025, EC 1.12.98.1). Catalysed by coenzyme F420 hydrogenase subunit beta: frhB (HBNXHr_0287), frhB2 (HBNXHr_1493).
- 3-Mercaptolactate <=> Mercaptopyruvate. 3-Mercaptolactate + NAD+ <=> Mercaptopyruvate + NADH + H+ (R03104, EC 1.1.1.27). Catalysed by L-lactate dehydrogenase: ldh.
- O-Acetyl-L-homoserine <=> L-Cystathionine. O-Acetyl-L-homoserine + L-Cysteine <=> L-Cystathionine + Acetate (R03217, EC 2.5.1.48). Catalysed by cystathionine gamma-synthase: metB.
- 3'-AMP <=> Adenosine. 3'-AMP + H2O <=> Adenosine + Orthophosphate (R01562, EC 3.1.3.6). Catalysed by 5'/3'-nucleotidase: surE.
- 3'-UMP <=> Uridine. 3'-UMP + H2O <=> Uridine + Orthophosphate (R01877, EC 3.1.3.6). Catalysed by 5'/3'-nucleotidase: surE.
- Carbamate <=> Carbamoyl phosphate. ATP + Carbamate <=> ADP + Carbamoyl phosphate (R01395, EC 6.3.5.5). Catalysed by carbamoyl-phosphate synthase large subunit: carB; carbamoyl-phosphate synthase small subunit: carA.
- L-Selenocysteine <=> L-Alanine + Hydrogen selenide. L-Selenocysteine + Reduced acceptor <=> Hydrogen selenide + L-Alanine + Acceptor (R03599, EC 4.4.1.16). Catalysed by cysteine desulfurase / selenocysteine lyase: sufS (HBNXHr_0371), csdA (HBNXHr_0797).
- Glutaminyl-tRNA <=> L-Glutamyl-tRNA(Gln). Glutaminyl-tRNA + L-Glutamate + Orthophosphate + ADP <=> L-Glutamyl-tRNA(Gln) + L-Glutamine + ATP + H2O (R03905, EC 6.3.5.7). Catalysed by aspartyl-tRNA(Asn)/glutamyl-tRNA(Gln) amidotransferase subunit A: gatA (HBNXHr_1419); aspartyl-tRNA(Asn)/glutamyl-tRNA(Gln) amidotransferase subunit B: gatB (HBNXHr_1832); aspartyl-tRNA(Asn)/glutamyl-tRNA(Gln) amidotransferase subunit C: gatC (HBNXHr_1418); glutamyl-tRNA(Gln) amidotransferase subunit E: gatE (HBNXHr_1909); glutamyl-tRNA(Gln) amidotransferase subunit D: gatD (HBNXHr_1564).
- 3'-CMP <=> Cytidine. 3'-CMP + H2O <=> Cytidine + Orthophosphate (R02370, EC 3.1.3.6). Catalysed by 5'/3'-nucleotidase: surE.
- L-Selenocysteine <=> L-Selenocystathionine. O-Phosphorylhomoserine + L-Selenocysteine <=> L-Selenocystathionine + Orthophosphate (R04944, EC 2.5.1.48). Catalysed by cystathionine gamma-synthase: metB.
- Selenohomocysteine <=> L-Selenomethionine. Selenohomocysteine + 5-Methyltetrahydropteroyltri-L-glutamate <=> L-Selenomethionine + Tetrahydropteroyltri-L-glutamate (R09365, EC 2.1.1.14). Catalysed by 5-methyltetrahydropteroyltriglutamate--homocysteine methyltransferase: metE, metE2.
- L-Selenomethionine <=> Selenomethionyl-tRNA(Met). ATP + L-Selenomethionine + tRNA(Met) <=> AMP + Diphosphate + Selenomethionyl-tRNA(Met) (R04773, EC 6.1.1.10). Catalysed by methionyl-tRNA synthetase: metG (HBNXHr_1647).
- L-Selenocysteine <=> L-Selenocystathionine. O-Succinyl-L-homoserine + L-Selenocysteine <=> L-Selenocystathionine + Succinate (R04946, EC 2.5.1.48). Catalysed by cystathionine gamma-synthase: metB.
- D-Urobilinogen <=> Bilirubin beta-diglucuronide. Bilirubin beta-diglucuronide + 2 H2O + 3 Reduced acceptor <=> D-Urobilinogen + 2 D-Glucuronate + 3 Acceptor (R04979, EC 3.2.1.31). Catalysed by beta-glucuronidase: uidA.
- Guanosine 3'-phosphate <=> Guanosine. Guanosine 3'-phosphate + H2O <=> Guanosine + Orthophosphate (R02148, EC 3.1.3.6). Catalysed by 5'/3'-nucleotidase: surE.
- (R)-Lipoate <=> Lipoyl-AMP. ATP + (R)-Lipoate <=> Diphosphate + Lipoyl-AMP (R07770, EC 6.3.1.20). Catalysed by lipoate---protein ligase: lplA2.
- Linamarin <=> Acetone cyanohydrin. Linamarin + H2O <=> Acetone cyanohydrin + beta-D-Glucose (R10040, EC 3.2.1.21). Catalysed by beta-glucosidase: bglX2, bglX3, bglX6.
- (S)-2-Aminobutanoate <=> 2-Oxobutanoate. (S)-2-Aminobutanoate + 2-Oxoglutarate <=> 2-Oxobutanoate + L-Glutamate (R10991, EC 2.6.1.42). Catalysed by branched-chain amino acid aminotransferase: ilvE, ilvE2, ilvE3.
- (R)-Lipoate <=> Enzyme N6-(lipoyl)lysine. ATP + (R)-Lipoate + [Lipoyl-carrier protein]-L-lysine <=> Protein N6-(lipoyl)lysine + AMP + Diphosphate (R11143, EC 6.3.1.20). Catalysed by lipoate---protein ligase: lplA2.
- (R)-Lipoate <=> Lipoylprotein. ATP + (R)-Lipoate + Glycine cleavage system H <=> Lipoylprotein + AMP + Diphosphate (R12433, EC 6.3.1.20). Catalysed by lipoate---protein ligase: lplA2.
- Dihydrolipoate <=> Dihydrolipoyl-AMP. ATP + Dihydrolipoate <=> Dihydrolipoyl-AMP + Diphosphate (R12434). Catalysed by lipoate---protein ligase: lplA2.
- Daidzin <=> Daidzein. Daidzin + H2O <=> Daidzein + beta-D-Glucose (R13051, EC 3.2.1.21). Catalysed by beta-glucosidase: bglX2, bglX3, bglX6.

[Other genes on the map]
- ntpH (HBNXHr_0192): V/A-type H+/Na+-transporting ATPase subunit G/H [K02107]
- ntpA (HBNXHr_0186): Archaeal/vacuolar-type H -ATPase subunit A [K02117; EC 7.1.2.2, 7.2.2.1]
- ntpB (HBNXHr_0185): V/A-type H+/Na+-transporting ATPase subunit B [K02118]
- ntpC (HBNXHr_0188): V/A-type H+/Na+-transporting ATPase subunit C [K02119]
- ntpD (HBNXHr_0182): V/A-type H+/Na+-transporting ATPase subunit D [K02120]
- ntpE (HBNXHr_0189): V/A-type H+/Na+-transporting ATPase subunit E [K02121]
- ntpF (HBNXHr_0187): V/A-type H+/Na+-transporting ATPase subunit F [K02122]
- ntpI (HBNXHr_0191): V/A-type H+/Na+-transporting ATPase subunit I [K02123]
- ntpK (HBNXHr_0190): V/A-type H+/Na+-transporting ATPase subunit K [K02124]
- coxA (HBNXHr_1376): Cytochrome c oxidase subunit I [K02274; EC 7.1.1.9]
- coxB (HBNXHr_2061): Cytochrome c oxidase subunit II [K02275; EC 7.1.1.9]
- coxC (HBNXHr_1261): Cytochrome c oxidase subunit III [K02276; EC 7.1.1.9]
- petE (HBNXHr_0848): plastocyanin [K02638]
- ndh (HBNXHr_0895): NADH dehydrogenase, FAD-containing subunit [K03885; EC 1.6.5.9]
- ndh2 (HBNXHr_1795): NADH dehydrogenase, FAD-containing subunit [K03885; EC 1.6.5.9]
- doxD (HBNXHr_0369): Thiosulfate dehydrogenase (quinone) large subunit, DoxX family protein [K16937; EC 1.8.5.2]
- HBNXHr_1081: Prenyltransferase family protein containing thioredoxin domain [K29027; EC 5.3.1.7]

The pathway described above: Metabolic pathways - Halorhabdus sp. BNX81
KEGG pathway habn01100

[Modules complete in this genome]
- Valine/isoleucine biosynthesis, pyruvate => valine / 2-oxobutanoate => isoleucine (M00019)
- Cysteine biosynthesis, serine => cysteine (M00021)
- Tryptophan biosynthesis, chorismate => tryptophan (M00023)
- C10-C20 isoprenoid biosynthesis, bacteria (M00364)
- C10-C20 isoprenoid biosynthesis, archaea (M00365)
- Histidine biosynthesis, PRPP => histidine (M00026)
- De novo purine biosynthesis, PRPP + glutamine => IMP (M00048)
- Adenine ribonucleotide biosynthesis, IMP => ADP,ATP (M00049)
- De novo pyrimidine biosynthesis, glutamine (+ PRPP) => UMP (M00051)
- Pyrimidine ribonucleotide biosynthesis, UMP => UDP/UTP,CDP/CTP (M00052)
- Deoxyribonucleotide biosynthesis, ADP/GDP/CDP/UDP => dATP/dGTP/dCTP/dUTP (M00053)
- Succinate dehydrogenase, prokaryotes (M00149)
- Citrate cycle, first carbon oxidation, oxaloacetate => 2-oxoglutarate (M00010)
- Glycolysis, core module involving three-carbon compounds (M00002)
- PRPP biosynthesis, ribose-5P => PRPP (M00005)
- Pentose phosphate pathway, non-oxidative phase, fructose-6P => ribose-5P (M00007)
- Proline biosynthesis, glutamate => proline (M00015)
- Threonine biosynthesis, aspartate => homoserine => threonine (M00018)
- F420 biosynthesis, archaea (M00378)
- Ornithine biosynthesis, mediated by LysW, glutamate => ornithine (M00763)
- Isoleucine biosynthesis, pyruvate => 2-oxobutanoate (M00535)
- Cytochrome c oxidase, prokaryotes (M00155)
- Assimilatory nitrate reduction, nitrate => ammonia (M00531)
- Isoleucine biosynthesis, threonine => 2-oxobutanoate => isoleucine (M00570)
- V/A-type ATPase, prokaryotes (M00159)
- Leucine biosynthesis, 2-oxoisovalerate => 2-oxoisocaproate (M00432)
- Pyruvate oxidation, pyruvate => acetyl-CoA (M00307)
- Nitrogen fixation, nitrogen => ammonia (M00175)
- C5 isoprenoid biosynthesis, mevalonate pathway, archaea (M00849)
- Arginine biosynthesis, ornithine => arginine (M00844)
- Molybdenum cofactor biosynthesis, GTP => molybdenum cofactor (M00880)
- Pyrimidine deoxyribonucleotide biosynthesis, UDP => dTTP (M00938)
- Coenzyme A biosynthesis, archaea, 2-oxoisovalerate => 4-phosphopantoate => CoA (M00914)
- UDP-GlcNAc biosynthesis, prokaryotes, Fru-6P => UDP-GlcNAc (M00909)
- Pyridoxal phosphate biosynthesis, R5P + glyceraldehyde-3P + glutamine => pyridoxal-P (M00916)
- Thiamine biosynthesis, archaea, AIR (+ NAD+) => TMP/TPP (M00896)
- Bacterioruberin biosynthesis, archaea, lycopene => bacterioruberin (M01041)

[Related pathways]
- Glycolysis / Gluconeogenesis; Citrate cycle (TCA cycle); Pentose phosphate pathway; Pentose and glucuronate interconversions; Fructose and mannose metabolism; Galactose metabolism; Ascorbate and aldarate metabolism; Fatty acid biosynthesis; Fatty acid degradation; Steroid biosynthesis; Ubiquinone and other terpenoid-quinone biosynthesis; Oxidative phosphorylation; Arginine biosynthesis; Purine metabolism; Pyrimidine metabolism; Alanine, aspartate and glutamate metabolism; Glycine, serine and threonine metabolism; Monobactam biosynthesis; Cysteine and methionine metabolism; Valine, leucine and isoleucine degradation; Valine, leucine and isoleucine biosynthesis; Lysine biosynthesis; Lysine degradation; Arginine and proline metabolism; Carbapenem biosynthesis; Histidine metabolism; Tyrosine metabolism; Phenylalanine metabolism; Benzoate degradation; Tryptophan metabolism; Phenylalanine, tyrosine and tryptophan biosynthesis; Novobiocin biosynthesis; beta-Alanine metabolism; Selenocompound metabolism; Cyanoamino acid metabolism; D-Amino acid metabolism; Glutathione metabolism; Starch and sucrose metabolism; Other glycan degradation; Amino sugar and nucleotide sugar metabolism; Streptomycin biosynthesis; Polyketide sugar unit biosynthesis; Acarbose and validamycin biosynthesis; Exopolysaccharide biosynthesis; Teichoic acid biosynthesis; Glycerolipid metabolism; Inositol phosphate metabolism; Glycerophospholipid metabolism; Pyruvate metabolism; Aminobenzoate degradation; Glyoxylate and dicarboxylate metabolism; Nitrotoluene degradation; Propanoate metabolism; Butanoate metabolism; C5-Branched dibasic acid metabolism; One carbon pool by folate; Methane metabolism; Carbon fixation by Calvin cycle; Other carbon fixation pathways; Thiamine metabolism; Riboflavin metabolism; Vitamin B6 metabolism; Nicotinate and nicotinamide metabolism; Pantothenate and CoA biosynthesis; Biotin metabolism; Lipoic acid metabolism; Folate biosynthesis; Porphyrin metabolism; Terpenoid backbone biosynthesis; Carotenoid biosynthesis; Sesquiterpenoid and triterpenoid biosynthesis; Nitrogen metabolism; Sulfur metabolism; Degradation of flavonoids; Biosynthesis of various plant secondary metabolites
